One subsystem of MIT1002_MajorityRule_SEED_model (C-CoMP-STC/GEM-mit1002), a genome-scale metabolic model of Alteromonas macleodii: 3 reactions and 5 genes.
The model file names no subsystems; reactions are grouped by the subsystem or pathway that their identifiers have in BiGG, VMH, KEGG or MetaCyc, so a group may be only a fragment of its pathway.

- L-Alanine ⇌ D-Alanine in the cytosol_0. alanine racemase (EC 5.1.1.1), encoded by MIT1002_04020 or MIT1002_00544.
- 2-Oxoglutarate + D-Alanine ⇌ Pyruvate + D-Glutamate in the cytosol_0. D-Alanine:2-oxoglutarate aminotransferase (EC 2.6.1.21), encoded by MIT1002_02295.
- ATP + 2 D-Alanine → ADP + Phosphate + H+ + Ala-Ala in the cytosol_0. D-AlanineD-Alanine ligase (ADP-forming) (EC 6.3.2.4), encoded by MIT1002_01374 or MIT1002_03023.

Subsystem: D-Alanine metabolism